GCA_013009555.1 (dienerlab/2026_strain_course): TCA cycle VII (acetate-producers)
Organism: an organism or community that the file does not name
29 reactions and 8 genes.

1. (S)-Malate:oxygen oxidoreductase (rxn00264_c0), EC 1.1.5.4
   L-Malate + O2 -> Oxaloacetate + H2O2  (cytosol)
   KEGG R00360; MetaNetX MNXR101715

2. acetyl-CoA:oxaloacetate C-acetyltransferase (thioester-hydrolysing) (rxn00256_c0), EC 2.3.3.3, 2.3.3.16, 2.3.3.1
   H2O + Acetyl-CoA + Oxaloacetate -> H+ + CoA + Citrate  (cytosol)
   KEGG R00351; MetaNetX MNXR96920

3. citrate hydroxymutase (rxn00973_c0), EC 4.2.1.3
   Citrate <-> Isocitrate  (cytosol)
   Genes: CP046176_1_693
   KEGG R01324; MetaNetX MNXR95384

4. Isocitrate:NADP+ oxidoreductase (decarboxylating) (rxn00198_c0), EC 1.1.1.42
   NADP + Isocitrate -> CO2 + NADPH + 2-Oxoglutarate  (cytosol)
   Genes: CP046176_1_694
   KEGG R00267; MetaNetX MNXR100781

5. 2-oxoglutarate synthase (rxn31312_c0), EC 1.2.7.3
   CO2 + H+ + Succinyl-CoA + 2 Reducedferredoxin <-> 2-Oxoglutarate + CoA + 2 Oxidizedferredoxin  (cytosol)
   Genes: CP046176_1_4284 and CP046176_1_4285

6. Isocitrate:NADP+ oxidoreductase (decarboxylating) (rxn01387_c0), EC 1.1.1.42
   NADP + Isocitrate <-> H+ + NADPH + Oxalosuccinate  (cytosol)
   Genes: CP046176_1_694
   KEGG R01899; MetaNetX MNXR105340

7. oxalosuccinate carboxy-lyase (2-oxoglutarate-forming) (rxn00199_c0), EC 1.1.1.42
   H+ + Oxalosuccinate -> CO2 + 2-Oxoglutarate  (cytosol)
   Genes: CP046176_1_694
   KEGG R00268; MetaNetX MNXR105305

8. Isocitrate:NADP+ oxidoreductase (rxn15278_c0), EC 1.1.1.42
   NADP + D-threo-Isocitric acid <-> H+ + NADPH + Oxalosuccinate  (cytosol)
   Genes: CP046176_1_694

9. Isocitrate:NADP+ oxidoreductase (rxn15279_c0), EC 1.1.1.42
   NADP + D-erythro-Isocitric acid <-> H+ + NADPH + Oxalosuccinate  (cytosol)
   Genes: CP046176_1_694

10. isocitrate hydro-lyase (cis-aconitate-forming) (rxn01388_c0), EC 4.2.1.3
   Isocitrate <-> H2O + cis-Aconitate  (cytosol)
   Genes: CP046176_1_693
   KEGG R01900; MetaNetX MNXR95387

11. citrate hydro-lyase (cis-aconitate-forming) (rxn00974_c0), EC 4.2.1.3
   Citrate <-> H2O + cis-Aconitate  (cytosol)
   Genes: CP046176_1_693
   KEGG R01325; MetaNetX MNXR95386

12. isocitrate hydro-lyase (cis-aconitate-forming) (rxn15280_c0), EC 4.2.1.3
   D-threo-Isocitric acid <-> H2O + cis-Aconitate  (cytosol)
   Genes: CP046176_1_693

13. isocitrate hydro-lyase (cis-aconitate-forming) (rxn15281_c0), EC 4.2.1.3
   D-erythro-Isocitric acid <-> H2O + cis-Aconitate  (cytosol)
   Genes: CP046176_1_693

14. citrate hydroxymutase (rxn15171_c0), EC 4.2.1.3
   Citrate <-> D-threo-Isocitric acid  (cytosol)
   Genes: CP046176_1_693

15. Isocitrate:NADP+ oxidoreductase (decarboxylating) (rxn15022_c0), EC 1.1.1.42
   NADP + D-threo-Isocitric acid -> CO2 + NADPH + 2-Oxoglutarate  (cytosol)
   Genes: CP046176_1_694

16. citrate hydroxymutase (rxn15172_c0), EC 4.2.1.3
   Citrate <-> D-erythro-Isocitric acid  (cytosol)
   Genes: CP046176_1_693

17. Isocitrate:NADP+ oxidoreductase (decarboxylating) (rxn15023_c0), EC 1.1.1.42
   NADP + D-erythro-Isocitric acid -> CO2 + NADPH + 2-Oxoglutarate  (cytosol)
   Genes: CP046176_1_694

18. (S)-malate hydro-lyase (fumarate-forming) (rxn00799_c0), EC 4.2.1.2
   L-Malate <-> H2O + Fumarate  (cytosol)
   Genes: CP046176_1_2900 or CP046176_1_585
   KEGG R01082; MetaNetX MNXR99705

19. fumarate reductase (rxn08527_c0), EC 1.3.5.1
   Fumarate + Menaquinol 8 -> Succinate + Menaquinone 8  (cytosol)
   Genes: CP046176_1_4500

20. fumarate reductase complex (i.e. FRD, involved in anaerobic respiration, repressed in aerobic respiration) (rxn09272_c0), EC 1.3.5.1
   Succinate + Ubiquinone-8 -> Fumarate + Ubiquinol-8  (cytosol)
   Genes: CP046176_1_4500

21. fumarate reductase (rxn08528_c0), EC 1.3.5.1
   Fumarate + 2-Demethylmenaquinol 8 -> Succinate + 2-Demethylmenaquinone 8  (cytosol)
   Genes: CP046176_1_4500

22. Succinic dehydrogenase (rxn09417_c0), EC 1.3.5.1
   Succinate + Ubiquinone-6 -> Fumarate + Ubiquinol-6  (cytosol)
   Genes: CP046176_1_4500

23. fumarate reductase (rxn10619_c0), EC 1.3.5.1
   Fumarate + Menaquinol6 -> Succinate + Menaquinone6  (cytosol)
   Genes: CP046176_1_4500

24. succinate dehydrogenase (menaquinol 7:0 proton) (rxn13706_c0), EC 1.3.5.1
   Fumarate [cytosol] + mql7 [extracellular space] <-> Succinate [cytosol] + Menaquinone 7 [extracellular space]
   Genes: CP046176_1_4500

25. RXN-8807 (rxn25164_c0), EC 2.8.3.18
   Acetyl-CoA + Succinate <-> Acetate + Succinyl-CoA  (cytosol)
   Genes: CP046176_1_4567

26. MDH4 (rxn10985_c0), EC 1.1.5.4
   L-Malate + Menaquinone6 -> Oxaloacetate + Menaquinol6  (cytosol)

27. succinate dehydrogenase (methylmenaquinol 7: 0proton) (rxn13707_c0), EC 1.3.5.1
   Fumarate [cytosol] + methymenaquinol 7 [extracellular space] -> Succinate [cytosol] + methylmenaquinone 7 [extracellular space]
   Genes: CP046176_1_4500

28. Malate dehydrogenase (menaquinone 8 as acceptor) (rxn08901_c0), EC 1.1.5.4
   L-Malate + Menaquinone 8 -> Oxaloacetate + Menaquinol 8  (cytosol)

29. FAD-dependent malate dehydrogenase (rxn08900_c0), EC 1.1.5.4
   L-Malate + Ubiquinone-8 -> Oxaloacetate + Ubiquinol-8  (cytosol)